# Mycolic acid biosynthesis - Pseudomonas aeruginosa LES431
KEGG pathway pael00074
Organism: Pseudomonas aeruginosa LES431 (Prokaryotes > Bacteria > other Gammaproteobacteria > Pseudomonas)
The steps and any description are KEGG's general ones. This genome's genes are matched to them by orthology.
Class: Metabolism > Lipid metabolism

Reactions
- Malonyl-CoA + Acyl-carrier protein => Malonyl-[acyl-carrier protein]. Malonyl-CoA + Acyl-carrier protein <=> CoA + Malonyl-[acyl-carrier protein] (R01626, EC 2.3.1.39). Catalysed by [acyl-carrier-protein] S-malonyltransferase: T223_10570.
- Apo-[acyl-carrier protein] => Acyl-carrier protein. CoA + Apo-[acyl-carrier protein] <=> Adenosine 3',5'-bisphosphate + Acyl-carrier protein (R01625, EC 2.7.8.7). Catalysed by enterobactin synthetase component D / holo-[acyl-carrier protein] synthase: T223_21240.

Other genes on the map
- /: holo-[acyl-carrier protein] synthase [EC:6.3.2.14 2.7.8.7]
- T223_08675: acyl carrier protein [K02078]
- acpP (T223_10580): acyl carrier protein [K02078]
- T223_17655: acyl carrier protein [K02078]
